iAPECO1_1312 (pascalaldo/bigg_models_data): genome-scale metabolic model of an organism or community that the file does not name
File iAPECO1_1312.xml in the GitHub repository pascalaldo/bigg_models_data.

The model has 2737 reactions, 1945 metabolites and 1312 genes. Metabolites by compartment: cytosol 1086, periplasm 474, extracellular space 385.
The model file names no subsystems; reactions are grouped by the subsystem or pathway that their identifiers have in BiGG, VMH, KEGG or MetaCyc, so a group may be only a fragment of its pathway.

Subsystems (reactions, genes):
- Transport, Inner Membrane: 332, 239
- Transport, Outer Membrane Porin: 289, 7
- Glycerophospholipid metabolism: 248, 26
- Cofactor and Prosthetic Group Biosynthesis: 228, 179
- Exchange and demand reactions: 219, 0
- Exchange/demand reaction: 173, 0
- Alternate Carbon Metabolism: 172, 150
- Nucleotide Salvage Pathway: 141, 85
- Cell Envelope Biosynthesis: 134, 53
- Inorganic Ion Transport and Metabolism: 118, 76
- Lipopolysaccharide Biosynthesis / Recycling: 69, 50
- Membrane Lipid Metabolism: 49, 15
- Transport, Outer Membrane: 46, 24
- Oxidative Phosphorylation: 46, 88
- Arginine and proline metabolism: 41, 39
- Murein Recycling: 37, 28
- Transport: 26, 23
- Purine and Pyrimidine Biosynthesis: 25, 22
- Tyrosine, Tryptophan, and Phenylalanine Metabolism: 23, 24
- tRNA charging: 22, 23
- Glycolysis / Gluconeogenesis: 22, 32
- Reactions with no subsystem: 21, 25
- Valine, leucine, and isoleucine metabolism: 17, 17
- Threonine and Lysine Metabolism: 17, 17
- Murein Biosynthesis: 16, 11
- Citric Acid Cycle: 14, 21
- Cysteine Metabolism: 14, 23
- Methionine Metabolism: 14, 13
- Glycine and Serine Metabolism: 14, 14
- Pyruvate metabolism: 12, 28
- Pentose phosphate pathway: 12, 13
- Nitrogen metabolism: 11, 17
- Histidine metabolism: 10, 9
- Methylglyoxal Metabolism: 9, 8
- Alanine and Aspartate Metabolism: 9, 12
- Folate Metabolism: 9, 10
- Anaplerotic Reactions: 8, 10
- Transport, periplasmatic: 7, 2
- Glutamate metabolism: 6, 10
- Glyoxylate Metabolism: 4, 4
- Lysine metabolism: 3, 3
- Alternate Carbon source: 3, 5
- Fatty Acid Degradation: 3, 1
- Alternate Carbon: 2, 1
- Biomass and maintenance functions: 2, 1
- ROS Detoxification: 2, 4
- Respiration: 2, 1
- Glycine, serine, alanine, and threonine metabolism: 2, 2
- iron metabolism: 2, 2
- penicillin breakdown: 2, 4
- NAD Metabolism: 2, 3
- Glycine, serine and threonine metabolism: 1, 1
- Alternate Carbon and Nitrogen source, Amines and Polyamines Metabolism: 1, 1
- Other Amino Acid Metabolism: 1, 1
- Sulfite metabolism: 1, 1
- Iron uptake and metabolism: 1, 3
- Glutathione metabolism: 1, 1
- Butanoate metabolism: 1, 1
- Ubiquinone and other terpenoid-quinone biosynthesis: 1, 1
- Selenoamino acid metabolism: 1, 1
- Sulfur metabolism: 1, 2
- Cofactor and Prosthetic Group Metabolism: 1, 4
- Nucleotides and nucleic acids: 1, 0
- Translation: 1, 1
- Fatty acid oxidation: 1, 1
- Purine synthesis: 1, 1
- Tryptophan metabolism: 1, 1
- Transport, extracellular: 1, 0
- Benzoate degradation: 1, 1
- siderophore biosynthesis: 1, 1
- Aromatic Acid Breakdown: 1, 4
- Fructose and mannose metabolism: 1, 1
- Aminosugar metabolism: 1, 1
- 1 2 Propanediol Catabolism: 1, 1
- Lipids: 1, 1
- Ubiquinone Biosynthesis: 1, 1
- Carbohydrate Metabolism: 1, 1
- TCA cycle: 1, 1
- Phenylalanine metabolism: 1, 1

Biomass reaction E. coli biomass objective function (iJO1366) - WT - with 53.95 GAM estimate: 0.000223 10-Formyltetrahydrofolate [cytosol] + 0.000223 2-Demethylmenaquinol 8 [cytosol] + 2.5e-05 [2Fe-2S] iron-sulfur cluster [cytosol] + 0.000248 [4Fe-4S] iron-sulfur cluster [cytosol] + 0.000223 5-Methyltetrahydrofolate [cytosol] + 0.000279 Acetyl-CoA [cytosol] + 0.000223 Adenosylcobalamin [cytosol] + 0.499149 L-Alanine [cytosol] + 0.000223 S-Adenosyl-L-methionine [cytosol] + 0.28742 L-Arginine [cytosol] + 0.234232 L-Asparagine [cytosol] + 0.234232 L-Aspartate [cytosol] + 54.12 ATP [cytosol] + 0.000116 bis-molybdopterin guanine dinucleotide [cytosol] + 2e-06 Biotin [cytosol] + 0.004952 Calcium [cytosol] + 0.000223 chorismate [cytosol] + 0.004952 Chloride [cytosol] + 0.002944 cardiolipin (tetrahexadecanoyl, n-C16:0) [periplasm] + 0.00229 cardiolipin (tetrahexadec-9-enoyl, n-C16:1) [periplasm] + 0.00118 cardiolipin (tetraoctadec-11-enoyl, n-C18:1) [periplasm] + 0.000168 Coenzyme A [cytosol] + 2.4e-05 Co2+ [cytosol] + 0.008151 core oligosaccharide lipid A [extracellular space] + 0.129799 CTP [cytosol] + 0.000674 Cu2+ [cytosol] + 0.088988 L-Cysteine [cytosol] + 0.024805 dATP [cytosol] + 0.025612 dCTP [cytosol] + 0.025612 dGTP [cytosol] + 0.024805 dTTP [cytosol] + 0.000223 Enterochelin [cytosol] + 0.000223 Flavin adenine dinucleotide oxidized [cytosol] + 0.006388 Fe2+ [cytosol] + 0.007428 Fe3+ [cytosol] + 0.255712 L-Glutamine [cytosol] + 0.255712 L-Glutamate [cytosol] + 0.595297 Glycine [cytosol] + 0.154187 Glycogen [cytosol] + 0.000223 Reduced glutathione [cytosol] + 0.209121 GTP [cytosol] + 48.7529 H2O [cytosol] + 0.000223 Heme O [cytosol] + 0.092056 L-Histidine [cytosol] + 0.282306 L-Isoleucine [cytosol] + 0.18569 potassium [cytosol] + 0.437778 L-Leucine [cytosol] + 3e-06 lipoate (protein bound) [cytosol] + 0.333448 L-Lysine [cytosol] + 3.1e-05 Malonyl-CoA [cytosol] + 0.149336 L-Methionine [cytosol] + 0.008253 magnesium [cytosol] + 0.000223 5,10-Methylenetetrahydrofolate [cytosol] + 0.000658 Mn2+ [cytosol] + 7e-06 Molybdate [cytosol] + 7e-06 molybdopterin cytosine dinucleotide [cytosol] + 7e-06 molybdopterin guanine dinucleotide [cytosol] + 0.000223 Menaquinol 8 [cytosol] + 0.001345 two linked disacharide tripeptide murein units (uncrosslinked, middle of chain) [periplasm] + 0.000605 two disacharide linked murein units, tripeptide crosslinked tetrapeptide (A2pm->D-ala) (middle of chain) [periplasm] + 0.005381 two linked disacharide tetrapeptide murein units (uncrosslinked, middle of chain) [periplasm] + 0.005448 two disacharide linked murein units, tetrapeptide corsslinked tetrapeptide (A2pm->D-ala) (middle of chain) [periplasm] + 0.000673 three disacharide linked murein units (tetrapeptide crosslinked tetrapeptide (A2pm->D-ala) & tetrapeptide corsslinked tetrapeptide (A2pm->D-ala)) (middle of chain) [periplasm] + 0.001787 Nicotinamide adenine dinucleotide [cytosol] + 4.5e-05 Nicotinamide adenine dinucleotide - reduced [cytosol] + 0.000112 Nicotinamide adenine dinucleotide phosphate [cytosol] + 0.000335 Nicotinamide adenine dinucleotide phosphate - reduced [cytosol] + 0.012379 Ammonium [cytosol] + 0.000307 nickel [cytosol] + 0.012366 phosphatidylethanolamine (dihexadecanoyl, n-C16:0) [cytosol] + 0.031798 phosphatidylethanolamine (dihexadecanoyl, n-C16:0) [periplasm] + 0.009618 phosphatidylethanolamine (dihexadec-9enoyl, n-C16:1) [cytosol] + 0.024732 phosphatidylethanolamine (dihexadec-9enoyl, n-C16:1) [periplasm] + 0.004957 phosphatidylethanolamine (dioctadec-11-enoyl, n-C18:1) [cytosol] + 0.012747 phosphatidylethanolamine (dioctadec-11-enoyl, n-C18:1) [periplasm] + 0.005707 Phosphatidylglycerol (dihexadecanoyl, n-C16:0) [cytosol] + 0.004892 Phosphatidylglycerol (dihexadecanoyl, n-C16:0) [periplasm] + 0.004439 Phosphatidylglycerol (dihexadec-9-enoyl, n-C16:1) [cytosol] + 0.003805 Phosphatidylglycerol (dihexadec-9-enoyl, n-C16:1) [periplasm] + 0.002288 Phosphatidylglycerol (dioctadec-11-enoyl, n-C18:1) [cytosol] + 0.001961 Phosphatidylglycerol (dioctadec-11-enoyl, n-C18:1) [periplasm] + 0.180021 L-Phenylalanine [cytosol] + 0.000223 Protoheme [cytosol] + 0.214798 L-Proline [cytosol] + 0.03327 Putrescine [cytosol] + 0.000223 Pyridoxal 5'-phosphate [cytosol] + 0.000223 Ubiquinol-8 [cytosol] + 0.000223 Riboflavin [cytosol] + 0.209684 L-Serine [cytosol] + 0.000223 Siroheme [cytosol] + 0.004126 Sulfate [cytosol] + 0.006744 Spermidine [cytosol] + 9.8e-05 Succinyl-CoA [cytosol] + 0.000223 5,6,7,8-Tetrahydrofolate [cytosol] + 0.000223 Thiamine diphosphate [cytosol] + 0.246506 L-Threonine [cytosol] + 0.055234 L-Tryptophan [cytosol] + 0.133993 L-Tyrosine [cytosol] + 5.5e-05 Undecaprenyl diphosphate [cytosol] + 0.140101 UTP [cytosol] + 0.411184 L-Valine [cytosol] + 0.000324 Zinc [cytosol] => 53.95 ADP [cytosol] + 53.95 H+ [cytosol] + 53.9459 Phosphate [cytosol] + 0.749831 Diphosphate [cytosol]

Biomass reaction E. coli biomass objective function (iJO1366) - core - with 53.95 GAM estimate: 0.000223 10-Formyltetrahydrofolate [cytosol] + 2.6e-05 [2Fe-2S] iron-sulfur cluster [cytosol] + 0.000223 2-Octaprenyl-6-hydroxyphenol [cytosol] + 0.00026 [4Fe-4S] iron-sulfur cluster [cytosol] + 0.513689 L-Alanine [cytosol] + 0.000223 S-Adenosyl-L-methionine [cytosol] + 0.295792 L-Arginine [cytosol] + 0.241055 L-Asparagine [cytosol] + 0.241055 L-Aspartate [cytosol] + 54.1248 ATP [cytosol] + 0.000122 bis-molybdopterin guanine dinucleotide [cytosol] + 2e-06 Biotin [cytosol] + 0.005205 Calcium [cytosol] + 0.005205 Chloride [cytosol] + 0.000576 Coenzyme A [cytosol] + 2.5e-05 Co2+ [cytosol] + 0.133508 CTP [cytosol] + 0.000709 Cu2+ [cytosol] + 0.09158 L-Cysteine [cytosol] + 0.026166 dATP [cytosol] + 0.027017 dCTP [cytosol] + 0.027017 dGTP [cytosol] + 0.026166 dTTP [cytosol] + 0.000223 Flavin adenine dinucleotide oxidized [cytosol] + 0.006715 Fe2+ [cytosol] + 0.007808 Fe3+ [cytosol] + 0.26316 L-Glutamine [cytosol] + 0.26316 L-Glutamate [cytosol] + 0.612638 Glycine [cytosol] + 0.215096 GTP [cytosol] + 48.6015 H2O [cytosol] + 0.094738 L-Histidine [cytosol] + 0.290529 L-Isoleucine [cytosol] + 0.195193 potassium [cytosol] + 0.019456 KDO(2)-lipid IV(A) [extracellular space] + 0.450531 L-Leucine [cytosol] + 0.343161 L-Lysine [cytosol] + 0.153686 L-Methionine [cytosol] + 0.008675 magnesium [cytosol] + 0.000223 5,10-Methylenetetrahydrofolate [cytosol] + 0.000691 Mn2+ [cytosol] + 7e-06 Molybdate [cytosol] + 0.013894 two disacharide linked murein units, pentapeptide crosslinked tetrapeptide (A2pm->D-ala) (middle of chain) [periplasm] + 0.001831 Nicotinamide adenine dinucleotide [cytosol] + 0.000447 Nicotinamide adenine dinucleotide phosphate [cytosol] + 0.013013 Ammonium [cytosol] + 0.000323 nickel [cytosol] + 0.017868 phosphatidylethanolamine (dihexadecanoyl, n-C16:0) [cytosol] + 0.045946 phosphatidylethanolamine (dihexadecanoyl, n-C16:0) [periplasm] + 0.054154 phosphatidylethanolamine (dihexadec-9enoyl, n-C16:1) [cytosol] + 0.02106 phosphatidylethanolamine (dihexadec-9enoyl, n-C16:1) [periplasm] + 0.185265 L-Phenylalanine [cytosol] + 0.000223 Protoheme [cytosol] + 0.221055 L-Proline [cytosol] + 0.000223 Pyridoxal 5'-phosphate [cytosol] + 0.000223 Riboflavin [cytosol] + 0.215792 L-Serine [cytosol] + 0.000223 Siroheme [cytosol] + 0.004338 Sulfate [cytosol] + 0.000223 5,6,7,8-Tetrahydrofolate [cytosol] + 0.000223 Thiamine diphosphate [cytosol] + 0.253687 L-Threonine [cytosol] + 0.056843 L-Tryptophan [cytosol] + 0.137896 L-Tyrosine [cytosol] + 5.5e-05 Undecaprenyl diphosphate [cytosol] + 0.144104 UTP [cytosol] + 0.423162 L-Valine [cytosol] + 0.000341 Zinc [cytosol] => 53.95 ADP [cytosol] + 53.95 H+ [cytosol] + 53.9457 Phosphate [cytosol] + 0.773903 Diphosphate [cytosol]